One subsystem of AGORA2 Streptococcus pneumoniae 8190 05, a genome-scale metabolic model of Streptococcus pneumoniae 8190 05, version 2.01: 4 reactions and 5 genes.

1. 4-Hydroxy-L-threonine synthase, EC 4.2.3.1
   H2O + O-Phospho-4-hydroxy-L-threonine → 4-Hydroxy-L-threonine + phosphate  (cytosol)
   Genes: CN32_RS12870
   MetaNetX MNXR239

2. Erythrose 4-phosphate dehydrogenase, EC 1.2.1.72
   D-Erythrose 4-phosphate + H2O + NAD+ ⇌ 4-Phospho-D-erythronate + 2 H+ + NADH  (cytosol)
   Genes: 760867.3.1918.peg
   MetaNetX MNXR1822

3. Pyridoxine biosynthesis glutamine amidotransferase, EC 2.4.2.-
   Glyceraldehyde 3-phosphate + L-glutamine + D-ribulose 5-phosphate(2-) → L-glutamate + 3 H2O + H+ + phosphate + Pyridoxal 5-phosphate  (cytosol)
   Genes: CN32_RS09800 or CN32_RS09805
   MetaNetX MNXR79873

4. Pyridoxal Kinase, EC 2.7.1.35
   ATP + Pyridoxal → ADP + H+ + Pyridoxal 5-phosphate  (cytosol)
   Genes: 760867.3.1487_12.peg
   Rhea 10227; KEGG R00174; MetaNetX MNXR103361

Subsystem: Vitamin B6 metabolism